iZM4_478 (danlab-uw/zmRBA): Unassigned
Organism: Zymomonas mobilis subsp. mobilis ZM4 = ATCC 31821
4 reactions and 5 genes.

reaction | equation | compartment | EC | gene rule | PMID
ATP maintenance requirement | ATP + H2O => ADP + H+ + Phosphate | cytoplasm | 3.6.1.15, 3.6.1.3, 3.6.1.5 | - | -
flavodoxin reductase (NADPH) | 2 flavodoxin semi oxidized + NADPH <=> 2 Flavodoxin reduced + H+ + NADP+ | cytoplasm | - | ZMO1753 | -
glutaredoxin reductase | glutaredoxin (oxidized) + 2 Reduced glutathione => glutaredoxin (reduced) + Oxidized glutathione | cytoplasm | 1.8.4.2 | ZMO0573 or ZMO0753 or ZMO1873 | -
HCO3 equilibration reaction | CO2 + H2O <=> H+ + Bicarbonate | cytoplasm | 4.2.1.1 | ZMO1133 | -

Genes: ZMO1753, ZMO0573, ZMO0753, ZMO1873, ZMO1133